One subsystem of 867_or_mb1_mdr_rdr_dp_mb2_lib_bz_fix (JorgeAEP/JorgeEspejel_MasterThesis), a genome-scale metabolic model of an organism or community that the file does not name: 37 reactions and 22 genes.
The model file names no subsystems; reactions are grouped by the subsystem or pathway that their identifiers have in BiGG, VMH, KEGG or MetaCyc, so a group may be only a fragment of its pathway.

1. Arsenate reductase, EC 1.20.4.1
   Arsenate + 2 Reduced glutathione + H+ -> Arsenite + Oxidized glutathione + H2O  (cytosol)
   Genes: NKCLLO_01543

2. Chloride transport out via proton antiport (2:1) (periplasm)
   2 Chloride [cytosol] + H+ [periplasm] -> 2 Chloride [periplasm] + H+ [cytosol]
   Genes: NKCLLO_00254

3. Iron (II) transport via ABC system (periplasm)
   ATP [cytosol] + Fe2+ [periplasm] + H2O [cytosol] -> ADP [cytosol] + Fe2+ [cytosol] + H+ [cytosol] + Phosphate [cytosol]
   Genes: NKCLLO_03875

4. Ferroxidase, EC 1.16.3.1
   4 Fe2+ + 4 H+ + O2 -> 4 Iron (Fe3+) + 2 H2O  (cytosol)
   Genes: NKCLLO_01645

5. Iron transport from ferric-dicitrate via ABC system (periplasm)
   ATP [cytosol] + Fe(III)dicitrate [periplasm] + H2O [cytosol] -> ADP [cytosol] + 2 Citrate [cytosol] + Iron (Fe3+) [cytosol] + H+ [cytosol] + Phosphate [cytosol]
   Genes: NKCLLO_02045 or NKCLLO_02070

6. Fe-enterobactin transport via ABC system (periplasm), EC 3.6.3.34
   ATP [cytosol] + Fe-enterobactin [periplasm] + H2O [cytosol] -> ADP [cytosol] + Fe-enterobactin [cytosol] + H+ [cytosol] + Phosphate [cytosol]

7. Fe-enterobactin reduction (Fe(III)-unloading)
   Flavin adenine dinucleotide reduced + 2 Fe-enterobactin -> 2 Enterochelin + Flavin adenine dinucleotide oxidized + 2 Fe2+ + 2 H+  (cytosol)

8. Fe-enterobactin reduction (Fe(III)-unloading)
   2 Fe-enterobactin + Reduced riboflavin -> 2 Enterochelin + 2 Fe2+ + 2 H+ + Riboflavin  (cytosol)

9. Enterochelin transport (secretion periplasm)
   Enterochelin [periplasm] + H+ [periplasm] -> Enterochelin [extracellular space] + H+ [cytosol]

10. Ferroxidase, EC 1.16.3.1
   4 Fe2+ + 4 H+ + O2 -> 4 Iron (Fe3+) + 2 H2O  (periplasm)
   Genes: NKCLLO_00623

11. Iron (III) transport via ABC system (periplasm to cytoplasm), EC 3.6.3.30
   ATP [cytosol] + Iron (Fe3+) [periplasm] + H2O [cytosol] -> ADP [cytosol] + Iron (Fe3+) [cytosol] + H+ [cytosol] + Phosphate [cytosol]
   Genes: NKCLLO_02070

12. Hydrogen sulfide oxidation
   Hydrogen sulfide + 2 O2 -> 2 H+ + Sulfate  (cytosol)
   Genes: none (spontaneous)

13. Molybdate transport via ABC system (periplasm), EC 3.6.3.29
   ATP [cytosol] + H2O [cytosol] + Molybdate [periplasm] -> ADP [cytosol] + H+ [cytosol] + Molybdate [cytosol] + Phosphate [cytosol]
   Genes: NKCLLO_02070 or NKCLLO_02393

14. Sodium proton antiporter (H:NA is 2) (periplasm)
   2 H+ [periplasm] + Sodium [cytosol] -> 2 H+ [cytosol] + Sodium [periplasm]
   Genes: NKCLLO_02835

15. Sodium transport out via proton antiport (cytoplasm to periplasm)
   H+ [periplasm] + Sodium [cytosol] -> H+ [cytosol] + Sodium [periplasm]
   Genes: NKCLLO_01449 or NKCLLO_02596

16. Ammonia reversible transport (periplasm)
   Ammonium [periplasm] <-> Ammonium [cytosol]
   Genes: NKCLLO_04072 (can also be spontaneous)

17. O2 transport via diffusion (periplasm)
   O2 [periplasm] <-> O2 [cytosol]
   Genes: none (spontaneous)

18. Phosphate reversible transport via symport (periplasm)
   H+ [periplasm] + Phosphate [periplasm] -> H+ [cytosol] + Phosphate [cytosol]
   Genes: NKCLLO_00132

19. Salmochelin s2 Fe III import
   H+ [periplasm] + Salmochelin-S2-Fe-III [extracellular space] -> H+ [cytosol] + Salmochelin-S2-Fe-III [periplasm]
   Genes: NKCLLO_00996

20. Salmochelin s2 Fe III transport via ABC system periplasm
   ATP [cytosol] + H2O [cytosol] + Salmochelin-S2-Fe-III [periplasm] -> ADP [cytosol] + H+ [cytosol] + Phosphate [cytosol] + Salmochelin-S2-Fe-III [cytosol]

21. Salmochelin s2 Fe III reduction and offloading
   Reduced FMN + 2 Salmochelin-S2-Fe-III -> 2 Fe2+ + FMN + 2 H+ + 2 Salmochelin-S2  (cytosol)

22. Salmochelin s2 hydrolase
   H2O + Salmochelin-S2 -> Salmochelin-S1 + Salmochelin-SX + H+  (cytosol)

23. Salmochelin s1 hydrolase
   H2O + Salmochelin-S1 -> 2,3-dihydroxybenzoylserine + Salmochelin-SX + 2 H+  (cytosol)

24. Salmochelin S4 Fe III transport via ABC system periplasm
   ATP [cytosol] + H2O [cytosol] + Salmochelin-S4-Fe-III [periplasm] -> ADP [cytosol] + H+ [cytosol] + Phosphate [cytosol] + Salmochelin-S4-Fe-III [cytosol]

25. Salmochelin S4 Fe III reduction Fe III unloading
   Reduced riboflavin + 2 Salmochelin-S4-Fe-III -> 2 Fe2+ + 2 H+ + Riboflavin + 2 Salmochelin-S4  (cytosol)

26. Salmochelin S4 transport secretion periplasm
   H+ [periplasm] + Salmochelin-S4 [periplasm] -> H+ [cytosol] + Salmochelin-S4 [extracellular space]

27. Selenite transport via diffusion, cytosol
   Selenite [extracellular space] <-> Selenite [cytosol]

28. SELt
   Selenate [extracellular space] <-> Selenate [cytosol]

29. Sulfate transport via ABC system (periplasm), EC 3.6.3.25
   ATP [cytosol] + H2O [cytosol] + Sulfate [periplasm] -> ADP [cytosol] + H+ [cytosol] + Phosphate [cytosol] + Sulfate [cytosol]
   Genes: NKCLLO_02070 or NKCLLO_02393 or NKCLLO_03819

30. Thiosulfate transport via ABC system (periplasm), EC 3.6.3.25
   ATP [cytosol] + H2O [cytosol] + Thiosulfate [periplasm] -> ADP [cytosol] + H+ [cytosol] + Phosphate [cytosol] + Thiosulfate [cytosol]
   Genes: NKCLLO_02070 or NKCLLO_02393

31. Cadmium (Cd+2) ABC transporter (periplasm), EC 3.6.3.3, 3.6.3.46
   ATP [cytosol] + Cadmium [cytosol] + H2O [cytosol] -> ADP [cytosol] + Cadmium [periplasm] + H+ [cytosol] + Phosphate [cytosol]
   Genes: NKCLLO_00596

32. Cadmium (+2) transport in via permease (no H+)
   Cadmium [periplasm] -> Cadmium [cytosol]

33. Potassium ABC transporter (periplasm), EC 3.6.3.10, 3.6.3.12
   ATP [cytosol] + H2O [cytosol] + Potassium [periplasm] -> ADP [cytosol] + H+ [cytosol] + Potassium [cytosol] + Phosphate [cytosol]
   Genes: NKCLLO_03936 or (NKCLLO_03932 and NKCLLO_03936)

34. Potassium transport out via proton antiport (periplasm)
   H+ [periplasm] + Potassium [cytosol] -> H+ [cytosol] + Potassium [periplasm]
   Genes: NKCLLO_01858 or NKCLLO_02130

35. Potassium transport in via proton symport (periplasm)
   H+ [periplasm] + Potassium [periplasm] -> H+ [cytosol] + Potassium [cytosol]
   Genes: NKCLLO_01547

36. Zinc (Zn+2) ABC transporter, efflux (periplasm), EC 3.6.3.5
   ATP [cytosol] + H2O [cytosol] + Zinc [cytosol] -> ADP [cytosol] + H+ [cytosol] + Phosphate [cytosol] + Zinc [periplasm]
   Genes: NKCLLO_00596 or NKCLLO_01049

37. Zinc (Zn+2) transport via ABC system (periplasm), EC 3.6.3.5
   ATP [cytosol] + H2O [cytosol] + Zinc [periplasm] -> ADP [cytosol] + H+ [cytosol] + Phosphate [cytosol] + Zinc [cytosol]
   Genes: NKCLLO_02070

Genes: NKCLLO_01543, NKCLLO_00596, NKCLLO_00254, NKCLLO_03875, NKCLLO_02045, NKCLLO_02070, NKCLLO_01645, NKCLLO_00623, NKCLLO_03936, NKCLLO_03932, NKCLLO_01547, NKCLLO_01858, NKCLLO_02130, NKCLLO_02393, NKCLLO_02835, NKCLLO_01449, NKCLLO_02596, NKCLLO_04072, NKCLLO_00132, NKCLLO_00996, NKCLLO_03819, NKCLLO_01049

Subsystem: Inorganic Ion Transport and Metabolism